A KEGG organism pathway
Organism: Bacillus pumilus SH-B9 (Prokaryotes > Bacteria > Bacilli > Bacillus)
The steps and any description are KEGG's general ones. This genome's genes are matched to them by orthology.

Reactions:
- 4-Methylbenzyl alcohol => p-Tolualdehyde. 4-Methylbenzyl alcohol + NAD+ <=> p-Tolualdehyde + NADH + H+ (R05282, EC 1.1.1.90). Catalysed by aryl-alcohol dehydrogenase: UP12_06095.
- 2-Methylbenzyl alcohol => 2-Methylbenzaldehyde. 2-Methylbenzyl alcohol + NAD+ <=> 2-Methylbenzaldehyde + NADH + H+ (R05348, EC 1.1.1.90). Catalysed by aryl-alcohol dehydrogenase: UP12_06095.
- 3-Methylbenzyl alcohol => 3-Methylbenzaldehyde. 3-Methylbenzyl alcohol + NAD+ <=> 3-Methylbenzaldehyde + NADH + H+ (R05347, EC 1.1.1.90). Catalysed by aryl-alcohol dehydrogenase: UP12_06095.
- 4-Methylcatechol => 2-Hydroxy-5-methyl-cis,cis-muconic semialdehyde. 4-Methylcatechol + Oxygen <=> 2-Hydroxy-5-methyl-cis,cis-muconic semialdehyde (R05295, EC 1.13.11.2). Catalysed by catechol 2,3-dioxygenase: UP12_18120.
- 2-Hydroxy-5-methyl-cis,cis-muconate <=> 2-Oxo-5-methyl-cis-muconate (R05389, EC 5.3.2.6). Catalysed by 4-oxalocrotonate tautomerase: UP12_17480.
- 2,3-Dihydroxytoluene => 2-Hydroxy-6-keto-2,4-heptadienoate. 2,3-Dihydroxytoluene + Oxygen <=> 2-Hydroxy-6-keto-2,4-heptadienoate (R04089, EC 1.13.11.2). Catalysed by catechol 2,3-dioxygenase: UP12_18120.

Name of this pathway: Xylene degradation - Bacillus pumilus SH-B9
KEGG pathway bpus00622
Class: Metabolism > Xenobiotics biodegradation and metabolism
